Volvox_carteri_SEED_model (dengxiao01/model_contorl): Thiamine metabolism
Organism: Volvox carteri
11 reactions and 5 genes.
The model file names no subsystems; reactions are grouped by the subsystem or pathway that their identifiers have in BiGG, VMH, KEGG or MetaCyc, so a group may be only a fragment of its pathway.

1. ATP thiamine diphosphotransferase (rxn00440_c0), EC 2.7.6.2
   ATP + Thiamin -> AMP + TPP + H+  (cytosol_0)
   Genes: Vocar20009196m

2. ATP thiamine diphosphate phosphotransferase (rxn00437_c0), EC 2.7.4.15, 2.7.6.2
   ATP + TPP <-> ADP + Thiamin triphosphate  (cytosol_0)
   Genes: unknown gene

3. Thiamin-triphosphate phosphohydrolase (rxn00439_c0), EC 3.6.1.28
   H2O + Thiamin triphosphate -> Phosphate + TPP + H+  (cytosol_0)
   Genes: unknown gene

4. thiamin monophosphate phosphohydrolase (rxn01539_c0), EC 3.1.3.-, 3.1.3.100, 3.1.3.2
   Phosphate + Thiamin <-> H2O + Thiamine phosphate  (cytosol_0)
   Genes: unknown gene

5. thiamin monophosphate phosphohydrolase d0 (rxn01539_d0), EC 3.1.3.-, 3.1.3.100, 3.1.3.2
   Phosphate + Thiamin <-> H2O + Thiamine phosphate  (stroma_0)
   Genes: unknown gene

6. ATP:4-amino-5-hydroxymethyl-2-methylpyrimidine 5-phosphotransferase (rxn02484_d0), EC 2.7.1.49
   ATP + Toxopyrimidine -> ADP + H+ + 4-Amino-5-phosphomethyl-2-methylpyrimidine  (stroma_0)
   Genes: Vocar20002249m

7. ATP:4-amino-2-methyl-5-phosphomethylpyrimidine phosphotransferase (rxn03108_d0), EC 2.7.4.7
   ATP + H+ + 4-Amino-5-phosphomethyl-2-methylpyrimidine <-> ADP + 4-Amino-2-methyl-5-diphosphomethylpyrimidine  (stroma_0)
   Genes: Vocar20002249m or Vocar20002249m

8. 2 methyl 4 amino 5 hydroxymethylpyrimidine diphosphate 4 methyl 5 2 phosphoethyl thiazole 2 methyl 4 aminopyridine 5 methenyltransferase d0 (rxn02305_d0), EC 2.5.1.3
   4-Methyl-5--2-phosphoethyl-thiazole + 4-Amino-2-methyl-5-diphosphomethylpyrimidine -> PPi + Thiamine phosphate  (stroma_0)
   Genes: Vocar20002249m

9. thiC gene name d0 (rxn20643_d0), EC 4.1.99.17
   S-Adenosyl-L-methionine + AIR <-> Formate + L-Methionine + 2 H+ + CO + 4-Amino-5-phosphomethyl-2-methylpyrimidine + 5'-Deoxyadenosine  (stroma_0)
   Genes: Vocar20012525m

10. ATP:4-methyl-5-(2-hydroxyethyl)-thiazole 2-phosphotransferase (rxn03075_c0), EC 2.7.1.50
   ATP + 4-Methyl-5--2-hydroxyethyl-thiazole -> ADP + H+ + 4-Methyl-5--2-phosphoethyl-thiazole  (cytosol_0)
   Genes: Vocar20002927m

11. 1-Deoxy-D-xylulose-5-phosphate pyruvate-lyase (carboxylating) (rxn03909_d0), EC 2.2.1.7
   Pyruvate + H+ + Glyceraldehyde3-phosphate -> CO2 + 1-deoxy-D-xylulose5-phosphate  (stroma_0)
   Genes: Vocar20011988m

Genes: Vocar20009196m, Vocar20002249m, Vocar20002927m, Vocar20011988m, Vocar20012525m